Model Exported from COBRA Toolbox (emilpaulitz/PCM): MetaCyc:ornithine-citrulline shuttle
Organism: an organism or community that the file does not name
3 reactions and 12 genes.

1. Carbamoyl-phosphate:L-ornithine carbamoyltransferase, EC 2.1.3.3
   L-Ornithine + Carbamoyl phosphate <-> Orthophosphate + L-Citrulline  (chloroplast)
   Genes: LOC104449007 or lcl_NC_052617.1_prot_XP_010061295.1_2042

2. CBP synthase, EC 6.3.5.5
   H2O, water + 2 Adenosine 5-triphosphate + Glutamine + Bicarbonate -> 2 Adenosine 5-diphosphate + Orthophosphate + Glutamate + 2 H+, proton + Carbamoyl phosphate  (chloroplast)
   Genes: lcl_NC_052617.1_prot_XP_010064076.2_5018 and At3g27740

3. Gln synthetase, EC 6.3.1.2
   Adenosine 5-triphosphate + Ammonia + Glutamate -> Adenosine 5-diphosphate + Orthophosphate + Glutamine + H+, proton  (chloroplast)
   Genes: LOC104425029 or lcl_NC_052613.1_prot_XP_039162538.1_1405 or lcl_NC_052613.1_prot_XP_039162539.1_1406 or lcl_NC_052617.1_prot_XP_010062276.1_2992 or lcl_NC_052618.1_prot_XP_010066985.1_133 or lcl_NC_052618.1_prot_XP_039172415.1_132 or lcl_NC_052621.1_prot_XP_039159360.1_1785 or lcl_NC_052622.1_prot_XP_010036983.1_3499

Genes: LOC104449007, lcl_NC_052617.1_prot_XP_010061295.1_2042, lcl_NC_052617.1_prot_XP_010064076.2_5018, At3g27740, LOC104425029, lcl_NC_052613.1_prot_XP_039162538.1_1405, lcl_NC_052613.1_prot_XP_039162539.1_1406, lcl_NC_052617.1_prot_XP_010062276.1_2992, lcl_NC_052618.1_prot_XP_010066985.1_133, lcl_NC_052618.1_prot_XP_039172415.1_132, lcl_NC_052621.1_prot_XP_039159360.1_1785, lcl_NC_052622.1_prot_XP_010036983.1_3499